Glutathione metabolism in Lactiplantibacillus plantarum WCFS1
Subsystem of Koduru2022 - Lactobacillus plantarum WCFS1  (SizheQiu/LbPtEPS), a genome-scale metabolic model of Lactiplantibacillus plantarum WCFS1. It holds 5 reactions and 7 genes.

- Cys-Gly + H2O → L-Cysteine + Glycine in the cytoplasm. alanyl aminopeptidase (cys-gly) (EC 3.4.11.2), no gene assigned.
- ATP + gamma-L-Glutamyl-L-cysteine + Glycine → ADP + Reduced glutathione + H+ + Phosphate in the cytoplasm. glutathione synthetase (EC 6.3.2.3), encoded by COBRAProtein896.
- 2 Reduced glutathione + Hydrogen peroxide → Oxidized glutathione + 2 H2O in the cytoplasm. glutathione peroxidase (EC 1.11.1.9), encoded by COBRAProtein415.
- 2 Reduced glutathione + NADP+ ⇌ Oxidized glutathione + H+ + NADPH in the cytoplasm. glutathione-disulfide reductase (EC 1.8.1.7), encoded by COBRAProtein416 or COBRAProtein419 or COBRAProtein417 or COBRAProtein418.
- H2O + L-Prolinylglycine → Glycine + L-Proline in the cytoplasm. aminopeptidase (pro-gly) (EC 3.4.11.2), encoded by COBRAProtein861.

Genes: COBRAProtein415, COBRAProtein416, COBRAProtein419, COBRAProtein417, COBRAProtein418, COBRAProtein861, COBRAProtein896